Carbon fixation in photosynthetic organisms in Lacticaseibacillus rhamnosus
Subsystem of Lactobacillus rhamnosus strain Lrh46 (Tjmoutinho/Lactobacillus), a genome-scale metabolic model of Lacticaseibacillus rhamnosus. It holds 4 reactions and 6 genes.
The model file names no subsystems; reactions are grouped by the subsystem or pathway that their identifiers have in BiGG, VMH, KEGG or MetaCyc, so a group may be only a fragment of its pathway.

reaction | equation | compartment | EC | gene rule | PMID
Sedoheptulose 1,7-bisphosphate D-glyceraldehyde-3-phosphate-lyase | Sedoheptulose 1,7-bisphosphate <=> Glycerone-phosphate + D-Erythrose4-phosphate | cytosol | 4.1.2.-, 4.1.2.13 | 47715_._281_._peg_._578 or 47715_._281_._peg_._893 | -
D-Fructose 6-phosphate:D-glyceraldehyde-3-phosphate glycolaldehyde transferase | D-fructose-6-phosphate + Glyceraldehyde3-phosphate <=> D-Xylulose5-phosphate + D-Erythrose4-phosphate | cytosol | 2.2.1.1 | 47715_._281_._peg_._820 or 47715_._281_._peg_._819 | -
Sedoheptulose 1,7-bisphosphate 1-phosphohydrolase | H2O + Sedoheptulose 1,7-bisphosphate => Phosphate + Sedoheptulose7-phosphate | cytosol | 3.1.3.11, 3.1.3.37 | 47715_._281_._peg_._2877 | -
D-fructose-6-phosphate D-erythrose-4-phosphate-lyase (adding phosphate; acetyl-phosphate-forming) | Phosphate + D-fructose-6-phosphate => H2O + Acetylphosphate + D-Erythrose4-phosphate | cytosol | 4.1.2.22 | 47715_._281_._peg_._585 | -